One subsystem of bin18_SPAdes_re-assembly_contigs.fa_assembly.RAST.mdl (vicru93/Community-scale-metabolic-modelling-in-AD), a genome-scale metabolic model of an organism or community that the file does not name: 9 reactions and 4 genes.
The model file names no subsystems; reactions are grouped by the subsystem or pathway that their identifiers have in BiGG, VMH, KEGG or MetaCyc, so a group may be only a fragment of its pathway.

- FAD + H+ + Lauroyl-CoA <-> FADH2 + (2E)-Dodecenoyl-CoA in the cytosol. Lauroyl-CoA:(acceptor) 2,3-oxidoreductase (EC 1.3.3.6, 1.3.99.-, 1.3.99.3, 1.3.99.13), encoded by bin18_SPAdes_re-assembly_contigs.fa_assembly.RAST.CDS.1555.
- 2 Acetyl-CoA <-> CoA + Acetoacetyl-CoA in the cytosol. Acetyl-CoA:acetyl-CoA C-acetyltransferase (EC 2.3.1.9), encoded by (bin18_SPAdes_re-assembly_contigs.fa_assembly.RAST.CDS.1737_mRNA and bin18_SPAdes_re-assembly_contigs.fa_assembly.RAST.CDS.1737) or bin18_SPAdes_re-assembly_contigs.fa_assembly.RAST.CDS.1737.
- NADH + H+ + (2E)-Tetradecenoyl-CoA -> NAD + Myristoyl-CoA in the cytosol. acyl-CoA dehydrogenase (tetradecanoyl-CoA), encoded by bin18_SPAdes_re-assembly_contigs.fa_assembly.RAST.CDS.1555_mRNA and bin18_SPAdes_re-assembly_contigs.fa_assembly.RAST.CDS.1555.
- FAD + H+ + Decanoyl-CoA <-> FADH2 + (2E)-Decenoyl-CoA in the cytosol. Decanoyl-CoA:(acceptor) 2,3-oxidoreductase (EC 1.3.3.6, 1.3.99.-, 1.3.99.3, 1.3.99.13), encoded by bin18_SPAdes_re-assembly_contigs.fa_assembly.RAST.CDS.1555.
- Crotonyl-CoA + FADH2 -> FAD + H+ + Butyryl-CoA in the cytosol. Butanoyl-CoA:oxygen 2-oxidoreductase (EC 1.3.99.-, 1.3.8.1, 1.3.99.2, 1.3.99.3, 1.3.3.6), encoded by bin18_SPAdes_re-assembly_contigs.fa_assembly.RAST.CDS.1555.
- FAD + H+ + Palmitoyl-CoA <-> FADH2 + (2E)-Hexadecenoyl-CoA in the cytosol. Palmitoyl-CoA:oxygen 2-oxidoreductase (EC 1.3.99.-, 1.3.99.3, 1.3.99.13, 1.3.8.9, 1.3.3.6), encoded by bin18_SPAdes_re-assembly_contigs.fa_assembly.RAST.CDS.1555.
- FAD + H+ + Hexanoyl-CoA <-> FADH2 + (2E)-Hexenoyl-CoA in the cytosol. Hexanoyl-CoA:(acceptor) 2,3-oxidoreductase (EC 1.3.99.-, 1.3.8.1, 1.3.99.3, 1.3.99.13, 1.3.3.6), encoded by bin18_SPAdes_re-assembly_contigs.fa_assembly.RAST.CDS.1555.
- FAD + H+ + Octanoyl-CoA <-> FADH2 + (2E)-Octenoyl-CoA in the cytosol. Octanoyl-CoA:oxygen 2-oxidoreductase (EC 1.3.3.6, 1.3.99.-, 1.3.99.3, 1.3.99.13), encoded by bin18_SPAdes_re-assembly_contigs.fa_assembly.RAST.CDS.1555.
- NADH + H+ + (2E)-Octenoyl-CoA -> NAD + Octanoyl-CoA in the cytosol. acyl-CoA dehydrogenase (octanoyl-CoA), encoded by bin18_SPAdes_re-assembly_contigs.fa_assembly.RAST.CDS.1555_mRNA and bin18_SPAdes_re-assembly_contigs.fa_assembly.RAST.CDS.1555.

Subsystem: Fatty Acid Degradation